1807756.0 (lanl/friendlyNets), a genome-scale metabolic model of Bacteroidales bacterium H8: subsystems with one or two reactions
The model file names no subsystems; reactions are grouped by the subsystem or pathway that their identifiers have in BiGG, VMH, KEGG or MetaCyc, so a group may be only a fragment of its pathway.

1. Isochorismate pyruvate-hydrolase, EC 3.3.2.1
   H2O + Isochorismate -> Pyruvate + 2,3-Dihydroxy-2,3-dihydrobenzoate  (cytosol)
   Genes: MDA3822541.1 or MDA3821622.1
Subsystem: Biosynthesis of siderophore group nonribosomal peptides

1. sn-glycerol 3-phosphate:ubiquinone-8 oxidoreductase, EC 1.1.5.3, 1.1.99.5
   Glycerol-3-phosphate + Ubiquinone-8 -> Glycerone-phosphate + Ubiquinol-8  (cytosol)
   Genes: MDA3821219.1
2. anaerobic glycerol-3-phosphate dehydrogenase, EC 1.1.5.3, 1.1.99.5
   Glycerol-3-phosphate + 2-Demethylmenaquinone 8 -> Glycerone-phosphate + 2-Demethylmenaquinol 8  (cytosol)
   Genes: MDA3821219.1
Subsystem: glycerol-3-phosphate to cytochrome bo oxidase electron transfer

1. D-arabinose-5-phosphate aldose-ketose-isomerase, EC 5.3.1.13
   D-Arabinose5-phosphate <-> D-Ribulose5-phosphate  (cytosol)
   Genes: MDA3822059.1 or MDA3822542.1 or MDA3822387.1
Subsystem: superpathway of (Kdo)2-lipid A biosynthesis

1. D-arabinose aldose-ketose-isomerase, EC 5.3.1.3
   D-Arabinose <-> D-Ribulose  (cytosol)
   Genes: MDA3822173.1
Subsystem: D-arabinose degradation II

1. ATP:acetate phosphotransferase, EC 2.7.2.1, 2.7.2.15
   ATP + Acetate <-> Acetylphosphate + ADP  (cytosol)
   Genes: MDA3821058.1
2. acetyl-CoA:phosphate acetyltransferase, EC 2.3.1.8
   Phosphate + Acetyl-CoA <-> CoA + Acetylphosphate  (cytosol)
   Genes: MDA3822096.1 or MDA3821059.1
Subsystem: Taurine and hypotaurine metabolism

1. 2-deoxy-D-gluconate 3-dehydrogenase, EC 1.1.1.125
   2-Deoxy-D-gluconate + NAD <-> 3-Dehydro-2-deoxy-D-gluconate + NADH + H+  (cytosol)
   Genes: MDA3824285.1
2. 2-Deoxy-D-glucose 6-phosphate phosphohydrolase, EC 3.1.3.68
   2-Deoxy-D-glucose 6-phosphate + H2O -> 2-Deoxy-D-glucose + Phosphate + H+  (cytosol)
   Genes: MDA3823917.1
Subsystem: 2-deoxy-D-glucose 6-phosphate degradation

1. (5-Glutamyl)-peptide:amino-acid 5-glutamyltransferase, EC 2.3.2.2
   L-3-Cyanoalanine + L-Glutamate <-> gamma-Glutamyl-beta-cyanoalanine + H2O  (cytosol)
   Genes: MDA3821278.1
Subsystem: Cyanoamino acid metabolism

1. L-Aspartate-4-semialdehyde hydro-lyase (adding pyruvate and cyclizing), EC 4.2.1.52
   L-Aspartate4-semialdehyde + Pyruvate -> Dihydrodipicolinate + 2 H2O + H+  (cytosol)
   Genes: MDA3823982.1
Subsystem: L-lysine biosynthesis I

1. glycerol transport in/out via diffusion reversible
   Glycerol [cytosol] <-> Glycerol [extracellular space]
   Genes: MDA3821916.1
Subsystem: glycerol degradation I

1. D-Gluconate:NADP+ 5-oxidoreductase, EC 1.1.1.69
   GLCN + NADP <-> 5-Dehydrogluconate + NADPH + H+  (cytosol)
   Genes: MDA3823771.1
Subsystem: L-idonate degradation

1. Superoxide:superoxide oxidoreductase, EC 1.15.1.1
   O2 + H2O2 -> 2 O2- + 2 H+  (cytosol)
   Genes: MDA3823920.1
Subsystem: superoxide radicals degradation

1. Choline sulfate sulfohydrolase, EC 3.1.6.6
   Choline sulfate + H2O -> Choline + Sulfate + H+  (cytosol)
   Genes: MDA3824120.1 or MDA3823886.1 or MDA3821777.1
Subsystem: choline-O-sulfate degradation

1. heptosyltransferase I (LPS core synthesis), EC 2.4.-.-
   kdo2-lipid a + 3 H+ + ADP-L-glycero-D-manno-heptose -> ADP + heptosyl-kdo2-lipidA  (cytosol)
2. heptosyltransferase II (LPS core synthesis), EC 2.-.-.-
   ADP-L-glycero-D-manno-heptose + heptosyl-kdo2-lipidA <-> heptosyl-heptosyl-kdo2-lipidA + ADP  (cytosol)
   Genes: MDA3822397.1
Subsystem: Lipid A-core biosynthesis (E. coli K-12)

1. F(1)-ATPase, EC 3.6.3.14, 7.1.2.2
   ADP [cytosol] + Phosphate [cytosol] + 4 H+ [extracellular space] <-> H2O [cytosol] + ATP [cytosol] + 3 H+ [cytosol]
   Genes: MDA3821773.1 or (MDA3821502.1 and (MDA3824092.1 or MDA3821872.1 or MDA3822400.1) and (MDA3824093.1 or MDA3821500.1 or MDA3821871.1) and (MDA3821873.1 or MDA3822399.1) and MDA3821501.1) or MDA3821775.1 or MDA3821774.1
Subsystem: ATP biosynthesis

1. 4-fumarylacetoacetate fumarylhydrolase, EC 3.7.1.2
   H+ + Fumarate + Acetoacetate <-> Fumarylacetoacetate + H2O  (cytosol)
   Genes: MDA3821479.1
Subsystem: Tyrosine metabolism

1. alanine racemase, EC 5.1.1.1
   L-Alanine <-> D-Alanine  (cytosol)
   Genes: MDA3821612.1 or MDA3822916.1 or MDA3823062.1
2. D-AlanineD-Alanine ligase (ADP-forming), EC 6.3.2.4
   ATP + 2 D-Alanine -> ADP + Phosphate + H+ + Ala-Ala  (cytosol)
   Genes: MDA3823264.1
Subsystem: D-Alanine metabolism

1. D-lactate dehydrogenase, EC 1.1.-.-, 1.1.2.4, 1.1.5.-
   D-Lactate + Ubiquinone-8 -> Pyruvate + Ubiquinol-8  (cytosol)
   Genes: MDA3821130.1
Subsystem: superpathway of methylglyoxal degradation

1. dihydronicotinamide adenine dinucleotide-coenzyme Q reductase, EC 1.6.5.2, 1.6.5.3, 1.6.5.9
   NADH + H+ + Ubiquinone-8 -> NAD + Ubiquinol-8  (cytosol)
   Genes: MDA3823234.1
2. fumarate reductase complex (i.e. FRD, involved in anaerobic respiration, repressed in aerobic respiration), EC 1.3.5.1, 1.3.99.1
   Succinate + Ubiquinone-8 <-> Fumarate + Ubiquinol-8  (cytosol)
   Genes: MDA3822668.1 or MDA3822666.1 or MDA3822667.1
Subsystem: aerobic respiration I (cytochrome c)

1. fructoselysine 3-epimerase, EC 5.1.3.41
   psicoselysine <-> fructoselysine  (cytosol)
   Genes: MDA3823071.1
Subsystem: fructoselysine and psicoselysine degradation

1. succinyl-CoA:acetoacetate CoA-transferase, EC 2.8.3.5
   Succinyl-CoA + Acetoacetate <-> Succinate + Acetoacetyl-CoA  (cytosol)
   Genes: MDA3821766.1 and MDA3821767.1
2. (S)-3-hydroxy-3-methylglutaryl-CoA acetoacetate-lyase (acetyl-CoA-forming), EC 4.1.3.4
   Acetyl-CoA + Acetoacetate -> HMG-CoA  (cytosol)
Subsystem: Synthesis and degradation of ketone bodies

1. ATP:selenide, water phosphotransferase, EC 2.7.9.3
   Selenide + H2O + ATP -> Selenophosphate + Phosphate + AMP + 2 H+  (cytosol)
   Genes: MDA3824139.1
Subsystem: Selenocompound metabolism

1. pyruvic (cytochrome b1) dehydrogenase, EC 1.2.2.2, 1.2.5.1
   H2O + Pyruvate + Ubiquinone-8 -> CO2 + Acetate + Ubiquinol-8  (cytosol)
   Genes: MDA3823910.1
Subsystem: pyruvate to cytochrome bo oxidase electron transfer

1. acyl-coenzyme A ligase, EC 6.2.1.3
   ATP + CoA + ocdca -> PPi + AMP + H+ + strcoa  (cytosol)
   Genes: MDA3822228.1 or MDA3822925.1 or MDA3821412.1
2. acyl-coenzyme A ligase, EC 6.2.1.3
   ATP + CoA + Myristic acid -> PPi + AMP + H+ + Myristoyl-CoA  (cytosol)
   Genes: MDA3822228.1 or MDA3822925.1 or MDA3821412.1
Subsystem: long-chain fatty acid activation

1. epsilon-Caprolactone lactonohydrolase, EC 3.1.1.-, 3.1.1.17
   2-Oxepanone + H2O <-> 6-Hydroxyhexanoate + H+  (cytosol)
   Genes: MDA3822321.1
Subsystem: Caprolactam degradation

1. UDPglucose:D-glucose-6-phosphate 1-alpha-D-glucosyltransferase, EC 2.4.1.15
   UDP-glucose + D-glucose-6-phosphate <-> UDP + Trehalose 6-phosphate  (cytosol)
   Genes: MDA3824172.1
Subsystem: trehalose biosynthesis I

1. UDP-N-acetylmuramoyl-L-alanine:D-glutamate ligase(ADP-forming), EC 6.3.2.9
   D-Glutamate + UDP-N-acetylmuramoyl-L-alanine + ATP -> ADP + Phosphate + H+ + UDP-N-acetylmuramoyl-L-alanyl-D-glutamate  (cytosol)
   Genes: MDA3823563.1
Subsystem: D-Glutamine and D-glutamate metabolism

1. 3-aminopropanal:NAD+ oxidoreductase, EC 1.2.1.-, 1.2.1.19, 1.2.1.3
   beta-Alanine + NADH + 2 H+ <-> 3-Aminopropanal + H2O + NAD  (cytosol)
   Genes: MDA3824290.1
Subsystem: beta-Alanine metabolism

1. 4-Nitrophenyl phosphate phosphohydrolase, EC 3.1.3.1, 3.1.3.2, 3.1.3.41
   4-Nitrophenyl phosphate + H2O -> PNP + Phosphate  (cytosol)
   Genes: MDA3823014.1 or MDA3821247.1
Subsystem: Aminobenzoate degradation

1. (S)-dihydroorotate:quinone oxidoreductase, EC 1.3.3.1, 1.3.5.2
   S-Dihydroorotate + Ubiquinone-8 -> Orotate + Ubiquinol-8  (cytosol)
   Genes: MDA3823057.1
Subsystem: superpathway of histidine, purine, and pyrimidine biosynthesis

1. L-alanyl-gamma-glutamate epimerase, EC 5.1.1.-, 5.1.1.20
   L-alanine-D-glutamate <-> L-alanine-L-glutamate  (cytosol)
   Genes: MDA3824279.1
Subsystem: muropeptide degradation

1. ATP:Sedoheptulose 7-phosphate 1-phosphotransferase, EC 2.7.1.11
   ATP + Sedoheptulose7-phosphate -> ADP + H+ + Sedoheptulose 1,7-bisphosphate  (cytosol)
   Genes: MDA3821417.1 or MDA3823722.1 or MDA3822058.1
Subsystem: sedoheptulose bisphosphate bypass

1. dTDP-4-amino-4,6-dideoxy-D-galactose:2-oxoglutarate aminotransferase, EC 2.6.1.-, 2.6.1.33, 2.6.1.59
   dTDP-4-amino-4,6-dideoxy-D-galactose + 2-Oxoglutarate <-> L-Glutamate + dTDP-4-oxo-6-deoxy-D-glucose  (cytosol)
   Genes: MDA3823486.1
Subsystem: enterobacterial common antigen biosynthesis

1. trimethylamine-corrinoid protein Co-methyltransferase, EC 2.1.1.250
   (CH3)3N + MttC-Proteins + H+ <-> (CH3)2NH + Methylated-MttC-Proteins  (cytosol)
   Genes: MDA3823141.1
Subsystem: methanogenesis from trimethylamine

1. thiamin phosphate synthase, EC 2.5.1.3
   (2R,5Z)-4-methyl-5-[2-(phosphonatooxy)ethylidene]-2,5-dihydro-1,3-thiazole-2-carboxylate + 2 H+ + 4-Amino-2-methyl-5-diphosphomethylpyrimidine -> CO2 + PPi + Thiamine phosphate  (cytosol)
   Genes: MDA3823991.1 or MDA3823989.1
Subsystem: thiamine diphosphate biosynthesis I (E. coli)

1. thiazole synthase, EC 2.8.1.10
   C-terminal Gly-Gly residue + 2 H2O + H+ + (2R,5Z)-4-methyl-5-[2-(phosphonatooxy)ethylidene]-2,5-dihydro-1,3-thiazole-2-carboxylate -> 1-deoxy-D-xylulose5-phosphate + Iminoglycine + C-terminal Gly-NH-CH(2)-C(O)SH residue  (cytosol)
   Genes: MDA3823988.1
Subsystem: thiazole biosynthesis II (aerobic bacteria)

1. pyruvate:NAD+ 2-oxidoreductase (CoA-acetylating), EC 1.2.1.-, 1.2.1.M10, 1.2.4.1
   NAD + CoA + Pyruvate -> NADH + CO2 + Acetyl-CoA  (cytosol)
   Genes: MDA3822126.1
Subsystem: pyruvate fermentation to acetate and lactate I

1. rxn43581_c0, EC 1.17.7.3
   Oxidized-flavodoxins + H2O + 1-Hydroxy-2-methyl-2-butenyl 4-diphosphate <-> Reduced-flavodoxins + 2 H+ + 2-C-methyl-D-erythritol2-4-cyclodiphosphate  (cytosol)
   Genes: MDA3822895.1
Subsystem: methylerythritol phosphate pathway I

1. UDP-2-acetamido-2,6-dideoxy-beta-L-talose 2-epimerase, EC 5.1.3.28
   UDP-2-acetamido-2,6-dideoxy-beta-L-talose <-> UDP-2-acetamido-2,6-dideoxy-L-galactose(2-)  (cytosol)
   Genes: MDA3824088.1
Subsystem: UDP-N-acetyl-beta-L-fucosamine biosynthesis

1. octanoyl:GcvH transferase, EC 2.3.1.181
   Gcv-H + Octanoyl-ACP <-> N(6)-octanoyl-L-lysine residue + H+ + ACP  (cytosol)
   Genes: MDA3823060.1
Subsystem: lipoate biosynthesis and incorporation III (Bacillus)

1. maltodextrin phosphorylase, EC 2.4.1.1
   Phosphate + Maltotetraose -> Glucose-1-phosphate + Amylotriose  (cytosol)
   Genes: MDA3824313.1 or MDA3822625.1 or MDA3823230.1
Subsystem: glycogen degradation I

1. carbamate hydro-lyase, EC 3.5.1.110, 4.2.1.104
   Carbamate + 2 H+ -> CO2 + NH3  (cytosol)
Subsystem: Nitrogen metabolism

1. rxn02989
   2-Amino-3-carboxymuconate semialdehyde -> H2O + Quinolinate  (cytosol)
Subsystem: Tryptophan metabolism

1. RXN-8243
   H2O2 + 2-Oxo-6-aminocaproate -> 5-Aminopentanoate + H2O + CO2  (cytosol)
Subsystem: L-lysine degradation VII

1. Farnesyl diphosphate:Isopentenyl diphosphate farnesyl cistransferase, EC 2.5.1.-
   Isopentenyldiphosphate + Farnesyldiphosphate -> trans,trans,cis-Geranylgeranyl diphosphate + PPi + H+  (cytosol)
Subsystem: rubber biosynthesis

1. S-Adenosyl-L-methionine:8-amino-7-oxononanoate aminotransferase, EC 2.6.1.62
   8-Amino-7-oxononanoate + S-Adenosyl-L-methionine -> 7-8-Diaminononanoate + S-Adenosyl-4-methylthio-2-oxobutanoate  (cytosol)
2. 7,8-Diaminononanoate:carbon-dioxide cyclo-ligase, EC 6.3.3.3
   ATP + CO2 + 7-8-Diaminononanoate -> ADP + Phosphate + 3 H+ + Dethiobiotin  (cytosol)
Subsystem: Biotin metabolism

1. pyridoxal 5'-phosphate synthase (glutamine hydrolyzing), EC 4.3.3.6
   L-Glutamine + ribose-5-phosphate + Glyceraldehyde3-phosphate -> 3 H2O + Phosphate + Pyridoxal phosphate + L-Glutamate + H+  (cytosol)
Subsystem: pyridoxal 5'-phosphate biosynthesis II

1. N-formimidoyl-L-glutamate iminohydrolase, EC 3.5.3.13
   H2O + N-Formimino-L-glutamate -> N-formyl-L-glutamate + NH3  (cytosol)
2. beta-citryl-L-glutamate hydrolase, EC 3.5.1.68
   H2O + N-formyl-L-glutamate -> L-Glutamate + Formate  (cytosol)
Subsystem: L-histidine degradation II

1. rxn45106_c0, EC 2.6.1.58
   Pyruvate + L-Histidine -> L-Alanine  (cytosol)
Subsystem: L-histidine degradation V

1. phosphate:oxaloacetate carboxy-lyase (phosphorylating), EC 4.1.1.31
   Phosphate + Oxaloacetate -> Phosphoenolpyruvate + H2CO3  (cytosol)
Subsystem: mixed acid fermentation

1. rxn41492_c0
   Dehydroalanine -> 2-iminiopropanoate  (cytosol)
2. rxn44493_c0
   H2O + 2-iminiopropanoate -> NH3 + Pyruvate  (cytosol)
Subsystem: L-methionine biosynthesis I

1. rxn47875_c0
   L-Cysteine -> H+ + H2S + Dehydroalanine  (cytosol)
Subsystem: L-cysteine degradation II